bin_011 (David-Lee86/min-com-choc): UMP biosynthesis I
Organism: an organism or community that the file does not name
6 reactions and 22 genes.

1. Carbon-dioxide:L-glutamine amido-ligase (ADP-forming, (CARBPSYN-RXN)
   2 ATP + L-glutamine + hydrogencarbonate + H2O → L-glutamate + carbamoyl phosphate + 2 ADP + phosphate + 2 H+  (cytosol)
   Genes: (bin_011_contig18_1531_2535_+) or (bin_011_contig21_95301_96173_-) or (bin_011_contig24_3984_4487_-) or (bin_011_contig18_105_254_+) or (bin_011_contig18_806_1519_+) or (bin_011_contig24_5746_6228_-) or (bin_011_contig21_96178_97419_-) or (bin_011_contig24_3455_3997_-) or (bin_011_contig21_94915_95145_-) or (bin_011_contig18_594_893_+) or (bin_011_contig24_6345_6632_-) or (bin_011_contig24_7541_7711_-) or (bin_011_contig21_97421_98503_-) or (bin_011_contig24_4445_5749_-) or (bin_011_contig24_6632_7294_-)

2. Carbamoyl-phosphate:L-aspartate carbamoyltransferase (ASPCARBTRANS-RXN)
   L-aspartate + carbamoyl phosphate → H+ + N-carbamoyl-L-aspartate + phosphate  (cytosol)
   Genes: bin_011_contig24_8986_9966_-

3. (S)-Dihydroorotate amidohydrolase (DIHYDROOROT-RXN)
   H+ + N-carbamoyl-L-aspartate → (S)-dihydroorotate + H2O  (cytosol)
   Genes: bin_011_contig24_7713_9002_-

4. dihydroorotate dehydrogenase (DIHYDROOROTATE-DEHYDROGENASE-RXN)
   an electron-transfer quinone + (S)-dihydroorotate → an electron-transfer quinol + orotate  (cytosol)
   Genes: (bin_011_contig24_2969_3442_-) or (bin_011_contig24_2529_2864_-)

5. Orotidine-5'-phosphate:pyrophosphate phosphoribosyltransferase (OROPRIBTRANS-RXN)
   5-phospho-α-D-ribose 1-diphosphate + orotate → orotidine 5'-phosphate + diphosphate  (cytosol)
   Genes: bin_011_contig6_197078_197461_+

6. Orotidine-5'-phosphate carboxy-lyase (OROTPDECARB-RXN)
   H+ + orotidine 5'-phosphate → CO2 + UMP  (cytosol)
   Genes: (bin_011_contig6_196392_196832_+) or (bin_011_contig6_196102_196395_+)

Genes: bin_011_contig18_1531_2535_+, bin_011_contig21_95301_96173_-, bin_011_contig24_3984_4487_-, bin_011_contig18_105_254_+, bin_011_contig18_806_1519_+, bin_011_contig24_5746_6228_-, bin_011_contig21_96178_97419_-, bin_011_contig24_3455_3997_-, bin_011_contig21_94915_95145_-, bin_011_contig18_594_893_+, bin_011_contig24_6345_6632_-, bin_011_contig24_7541_7711_-, bin_011_contig21_97421_98503_-, bin_011_contig24_4445_5749_-, bin_011_contig24_6632_7294_-, bin_011_contig24_2969_3442_-, bin_011_contig24_2529_2864_-, bin_011_contig6_196392_196832_+, bin_011_contig6_196102_196395_+, bin_011_contig6_197078_197461_+, bin_011_contig24_8986_9966_-, bin_011_contig24_7713_9002_-